One subsystem of 128 (SBRG/bigg_models), a genome-scale metabolic model of an organism or community that the file does not name: 71 reactions and 57 genes.

reaction | equation | compartment | EC | gene rule | PMID
Enterobacterial common antigen transferase (flippase, cytoplasm to periplasm) | Undecaprenyl-diphospho N-acetylglucosamine-N-acetylmannosaminuronate-N-acetamido-4,6-dideoxy-D-galactose [cytosol] => Undecaprenyl-diphospho N-acetylglucosamine-N-acetylmannosaminuronate-N-acetamido-4,6-dideoxy-D-galactose [periplasm] | several | - | ECDH10B_3981 | -
Enterobacterial common antigen polymerase (periplasm) | 2 Undecaprenyl-diphospho N-acetylglucosamine-N-acetylmannosaminuronate-N-acetamido-4,6-dideoxy-D-galactose => (enterobacterial common antigen)x2 undecaprenyl-diphosphate + Undecaprenyl diphosphate + H+ | periplasm | - | ECDH10B_3983 and ECDH10B_3974 | -
Enterobacterial common antigen polymerase (periplasm) | (enterobacterial common antigen)x2 undecaprenyl-diphosphate + Undecaprenyl-diphospho N-acetylglucosamine-N-acetylmannosaminuronate-N-acetamido-4,6-dideoxy-D-galactose => H+ + (enterobacterial common antigen)x3 undecaprenyl-diphosphate + Undecaprenyl diphosphate | periplasm | - | ECDH10B_3983 and ECDH10B_3974 | -
Enterobacterial common antigen polymerase (periplasm) | (enterobacterial common antigen)x3 undecaprenyl-diphosphate + Undecaprenyl-diphospho N-acetylglucosamine-N-acetylmannosaminuronate-N-acetamido-4,6-dideoxy-D-galactose => Undecaprenyl diphosphate + (enterobacterial common antigen)x4 undecaprenyl-diphosphate + H+ | periplasm | - | ECDH10B_3983 and ECDH10B_3974 | -
Enterobacterial common antigen (x4) O-antigen ligase (periplasm) | core oligosaccharide lipid A + (enterobacterial common antigen)x4 undecaprenyl-diphosphate => Undecaprenyl diphosphate + H+ + (enterobacterial common antigen)x4 core oligosaccharide lipid A | periplasm | - | ECDH10B_3804 | -
Enterobacterial common antigen (x4) core oligosaccharide lipid A transport via ABC system (periplasm to extracellular) | (enterobacterial common antigen)x4 core oligosaccharide lipid A [periplasm] + ATP [cytosol] + H2O [cytosol] => ADP [cytosol] + Phosphate [cytosol] + (enterobacterial common antigen)x4 core oligosaccharide lipid A [extracellular] + H+ [cytosol] | several | - | ECDH10B_3374 and ECDH10B_3375 and ECDH10B_3373 and ECDH10B_4454 and ECDH10B_4455 | -
Lipid A core kinase (periplasm) | Undecaprenyl diphosphate + core oligosaccharide lipid A => core oligosaccharide lipid A diphosphate + Undecaprenyl phosphate | periplasm | - | ECDH10B_2332 | -
Core oligosaccharide lipid A diphosphate transport via ABC system (periplasm to extracellular) | ATP [cytosol] + core oligosaccharide lipid A diphosphate [periplasm] + H2O [cytosol] => ADP [cytosol] + H+ [cytosol] + core oligosaccharide lipid A diphosphate [extracellular] + Phosphate [cytosol] | several | - | ECDH10B_3374 and ECDH10B_3375 and ECDH10B_3373 and ECDH10B_4454 and ECDH10B_4455 | -
Undecaprenyl phosphate transport (cytoplasm to periplasm) | Undecaprenyl phosphate [periplasm] => Undecaprenyl phosphate [cytosol] | several | - | - | -
Undecaprenyl phosphate-L-Ara4FN transferase | uridine 5''-diphospho-{beta}-4-deoxy-4-formamido-L-arabinose + Undecaprenyl phosphate => undecaprenyl phosphate-4-amino-4-formyl-L-arabinose + UDP | cytosol | - | ECDH10B_2414 | -
Undecaprenyl phosphate-L-Ara4FN formylase | H2O + undecaprenyl phosphate-4-amino-4-formyl-L-arabinose => Formate + undecaprenyl phosphate-4-amino-4-deoxy-L-arabinose | cytosol | - | ECDH10B_2416 | -
Transport (cytoplasm to periplasm) | undecaprenyl phosphate-4-amino-4-deoxy-L-arabinose [cytosol] => undecaprenyl phosphate-4-amino-4-deoxy-L-arabinose [periplasm] | several | - | ECDH10B_2418 and ECDH10B_2419 | -
LA4NTpp | undecaprenyl phosphate-4-amino-4-deoxy-L-arabinose + core oligosaccharide lipid A => Undecaprenyl phosphate + 4-Amino-4-deoxy-L-arabinose modified core oligosaccharide lipid A | periplasm | - | ECDH10B_2417 | -
Arabinose modified core oligosaccharide lipid A transport via ABC system (periplasm to extracellular) | H2O [cytosol] + 4-Amino-4-deoxy-L-arabinose modified core oligosaccharide lipid A [periplasm] + ATP [cytosol] => ADP [cytosol] + Phosphate [cytosol] + H+ [cytosol] + 4-Amino-4-deoxy-L-arabinose modified core oligosaccharide lipid A [extracellular] | several | - | ECDH10B_3374 and ECDH10B_3375 and ECDH10B_3373 and ECDH10B_4454 and ECDH10B_4455 | -
KDO(2)-lipid IV A transport via ABC system (periplasm to extracellular) | KDO(2)-lipid IV(A) [periplasm] + H2O [cytosol] + ATP [cytosol] => ADP [cytosol] + KDO(2)-lipid IV(A) [extracellular] + Phosphate [cytosol] + H+ [cytosol] | several | - | ECDH10B_3374 and ECDH10B_3375 and ECDH10B_3373 and ECDH10B_4454 and ECDH10B_4455 | -
3-deoxy -D-manno-octulosonic -acid 8-phosphate synthase | D-Arabinose 5-phosphate + Phosphoenolpyruvate + H2O => 3-Deoxy-D-manno-octulosonate 8-phosphate + Phosphate | cytosol | 2.5.1.55 | ECDH10B_1268 | -
3-deoxy-manno-octulosonate-8-phosphatase | H2O + 3-Deoxy-D-manno-octulosonate 8-phosphate => Phosphate + 3-Deoxy-D-manno-2-octulosonate | cytosol | 3.1.3.45 | ECDH10B_3372 | -
3-deoxy-manno-octulosonate cytidylyltransferase | CTP + 3-Deoxy-D-manno-2-octulosonate => CMP-3-deoxy-D-manno-octulosonate + Diphosphate | cytosol | 2.7.7.38 | ECDH10B_0988 | -
3-deoxy-D-manno-octulosonic acid transferase | 2,3,2'3'-Tetrakis(beta-hydroxymyristoyl)-D-glucosaminyl-1,6-beta-D-glucosamine 1,4'-bisphosphate + CMP-3-deoxy-D-manno-octulosonate => CMP + KDO-lipid IV(A) + H+ | cytosol | 2.4.99.12 | ECDH10B_3815 | -
3-deoxy-D-manno-octulosonic acid transferase | KDO-lipid IV(A) + CMP-3-deoxy-D-manno-octulosonate => CMP + H+ + KDO(2)-lipid IV(A) | cytosol | 2.4.99.13 | ECDH10B_3815 | -
Endotoxin Synthesis (lauroyl transferase) | KDO(2)-lipid IV(A) + Dodecanoyl-ACP (n-C12:0ACP) => acyl carrier protein + KDO(2)-lipid IV(A) with laurate | cytosol | 2.3.1.241 | ECDH10B_1125 | -
UDP-N-acetylglucosamine acyltransferase | (R)-3-Hydroxytetradecanoyl-[acyl-carrier protein] + UDP-N-acetyl-D-glucosamine <=> UDP-3-O-(3-hydroxytetradecanoyl)-N-acetylglucosamine + acyl carrier protein | cytosol | 2.3.1.129 | ECDH10B_1166 and ECDH10B_0161 | -
UDP-3-O-acetylglucosamine deacetylase | UDP-3-O-(3-hydroxytetradecanoyl)-N-acetylglucosamine + H2O => Acetate + UDP-3-O-(3-hydroxytetradecanoyl)-D-glucosamine | cytosol | 3.5.1.108 | ECDH10B_0078 | -
UDP-3-O-(3-hydroxymyristoyl)glucosamine acyltransferase | (R)-3-Hydroxytetradecanoyl-[acyl-carrier protein] + UDP-3-O-(3-hydroxytetradecanoyl)-D-glucosamine => H+ + acyl carrier protein + UDP-2,3-bis(3-hydroxytetradecanoyl)glucosamine | cytosol | 2.3.1.191 | ECDH10B_0159 | -
Lipid A disaccaride synthase | 2,3-Bis(3-hydroxytetradecanoyl)-beta-D-glucosaminyl 1-phosphate + UDP-2,3-bis(3-hydroxytetradecanoyl)glucosamine => UDP + Lipid A Disaccharide + H+ | cytosol | 2.4.1.182 | ECDH10B_0162 | -
Tetraacyldisaccharide 4'kinase | Lipid A Disaccharide + ATP => ADP + 2,3,2'3'-Tetrakis(beta-hydroxymyristoyl)-D-glucosaminyl-1,6-beta-D-glucosamine 1,4'-bisphosphate + H+ | cytosol | 2.7.1.130 | ECDH10B_0985 | -
UDP-sugar hydrolase | H2O + UDP-2,3-bis(3-hydroxytetradecanoyl)glucosamine => 2,3-Bis(3-hydroxytetradecanoyl)-beta-D-glucosaminyl 1-phosphate + UMP + 2 H+ | cytosol | 3.6.1.54 | ECDH10B_0480 | -
Endotoxin Synthesis (myristoyl transferase) | KDO(2)-lipid IV(A) with laurate + Myristoyl-ACP (n-C14:0ACP) => acyl carrier protein + KDO(2)-lipid (A) | cytosol | 2.3.1.243 | ECDH10B_1996 | -
Heptosyltransferase I (LPS core synthesis) | KDO(2)-lipid (A) + ADP-L-glycero-D-manno-heptose => ADP + heptosyl-kdo2-lipidA + H+ | cytosol | 2.4 | ECDH10B_3803 | -
Heptosyltransferase II (LPS core synthesis) | heptosyl-kdo2-lipidA + ADP-L-glycero-D-manno-heptose => ADP + H+ + heptosyl-heptosyl-kdo2-lipidA | cytosol | 2 | ECDH10B_3802 | -
LPS heptose kinase I (LPS core synthesis) | heptosyl-heptosyl-kdo2-lipidA + ATP => ADP + phospho-heptosyl-heptosyl-kdo2-lipidA + H+ | cytosol | - | ECDH10B_3812 | -
Heptosyltransferase III (LPS core synthesis) | ADP-L-glycero-D-manno-heptose + phospho-heptosyl-heptosyl-kdo2-lipidA => ADP + heptosyl-phospho-heptosyl-heptosyl-kdo2-lipidA + H+ | cytosol | - | ECDH10B_3814 | -
LPS heptose kinase II (LPS core synthesis) | heptosyl-phospho-heptosyl-heptosyl-kdo2-lipidA + ATP => ADP + phospho-heptosyl-phospho-heptosyl-heptosyl-kdo2-lipidA + H+ | cytosol | - | ECDH10B_3807 | -
3-deoxy-D-manno-octulosonic acid transferase III (LPS core biosynthesis) | phospho-heptosyl-phospho-heptosyl-heptosyl-kdo2-lipidA + CMP-3-deoxy-D-manno-octulosonate => kdo-phospho-heptosyl-phospho-heptosyl-heptosyl-kdo2-lipidA + CMP + H+ | cytosol | - | ECDH10B_3806 | -
Rhamnosyltransferase I (LPS core biosynthesis) | kdo-phospho-heptosyl-phospho-heptosyl-heptosyl-kdo2-lipidA + dTDP-L-rhamnose => inner core oligosaccharide lipid A (E coli) + dTDP + H+ | cytosol | - | ECDH10B_3811 | -
Glucosyltransferase I (LPS core synthesis) | inner core oligosaccharide lipid A (E coli) + UDPglucose => UDP + H+ + glucosyl-inner core oligosaccharide lipid A | cytosol | - | ECDH10B_3813 | -
Galactosyltransferase I (LPS core synthesis) | UDPglucose + glucosyl-inner core oligosaccharide lipid A => UDP + H+ + galactosyl-glucosyl-inner core oligosaccharide lipid A | cytosol | - | ECDH10B_3810 | -
Glucosyltransferase II (LPS core synthesis) | UDPglucose + galactosyl-glucosyl-inner core oligosaccharide lipid A => H+ + glucosyl-galactosyl-glucosyl-inner core oligosaccharide lipid A + UDP | cytosol | - | ECDH10B_3809 | -
Glucosyltransferase III (LPS core synthesis) | UDPglucose + glucosyl-galactosyl-glucosyl-inner core oligosaccharide lipid A => glucosyl-glucosyl-galactosyl-glucosyl-inner core oligosaccharide lipid A + H+ + UDP | cytosol | - | ECDH10B_3808 | -
Heptosyltransferase IV (LPS core synthesis) | glucosyl-glucosyl-galactosyl-glucosyl-inner core oligosaccharide lipid A + ADP-L-glycero-D-manno-heptose => ADP + H+ + core oligosaccharide lipid A | cytosol | 2.4.1.56 | ECDH10B_3805 | -
Core oligosaccharide lipid A transport via ABC system (periplasm) | ATP [cytosol] + H2O [cytosol] + core oligosaccharide lipid A [cytosol] => ADP [cytosol] + core oligosaccharide lipid A [periplasm] + Phosphate [cytosol] + H+ [cytosol] | several | - | ECDH10B_0984 | -
Core oligosaccharide lipid A transport via ABC system (periplasm to extracellular) | core oligosaccharide lipid A [periplasm] + H2O [cytosol] + ATP [cytosol] => ADP [cytosol] + Phosphate [cytosol] + core oligosaccharide lipid A [extracellular] + H+ [cytosol] | several | - | ECDH10B_3374 and ECDH10B_3375 and ECDH10B_3373 and ECDH10B_4454 and ECDH10B_4455 | -
Core oligosaccharide lipid A:hexadecanoate transferase (n-C16:0) (extracellular membrane) | core oligosaccharide lipid A + Hexadecanoate (n-C16:0) + H+ => hepta-acylated core oligosaccharide lipid A (E. coli) + H2O | extracellular | - | ECDH10B_0582 ECDH10B_0690 | -
O16 anitgen (x4) ligase (periplasm) | (O16 antigen)x4 undecaprenyl diphosphate + core oligosaccharide lipid A => (O16 antigen)x4 core oligosaccharide lipid A + Undecaprenyl diphosphate + H+ | periplasm | - | ECDH10B_3804 | -
O16 antigen (x4) core oligosaccharide lipid A transport via ABC system (periplasm to extracellular) | ATP [cytosol] + (O16 antigen)x4 core oligosaccharide lipid A [periplasm] + H2O [cytosol] => (O16 antigen)x4 core oligosaccharide lipid A [extracellular] + ADP [cytosol] + Phosphate [cytosol] + H+ [cytosol] | several | - | ECDH10B_3374 and ECDH10B_3375 and ECDH10B_3373 and ECDH10B_4454 and ECDH10B_4455 | -
Lipid A transport via ABC system (periplasm) | KDO(2)-lipid (A) [cytosol] + ATP [cytosol] + H2O [cytosol] => ADP [cytosol] + Phosphate [cytosol] + H+ [cytosol] + KDO(2)-lipid (A) [periplasm] | several | - | ECDH10B_0984 | -
Lipid A transport via ABC system (periplasm to extracellular) | ATP [cytosol] + H2O [cytosol] + KDO(2)-lipid (A) [periplasm] => ADP [cytosol] + KDO(2)-lipid (A) [extracellular] + Phosphate [cytosol] + H+ [cytosol] | several | - | ECDH10B_3374 and ECDH10B_3375 and ECDH10B_3373 and ECDH10B_4454 and ECDH10B_4455 | -
Lipid A:hexadecanoate transferase (n-C16:0) (extracellular membrane) | KDO(2)-lipid (A) + Hexadecanoate (n-C16:0) + H+ => hepta-acylated KDO(2)-lipid (A) + H2O | extracellular | - | ECDH10B_0582 ECDH10B_0690 | -
Phosphoethanolamine transferase (c-C16:1) | KDO(2)-lipid (A) + phosphatidylethanolamine (dihexadec-9enoyl, n-C16:1) => 1,2-Diacyl-sn-glycerol (dihexadec-9-enoyl, n-C16:1) + phosphoethanolamine KDO(2)-lipid (A) | periplasm | - | ECDH10B_3725 | -
Phosphoethanolamine lipid A transport via ABC system (periplasm to extracellular) | phosphoethanolamine KDO(2)-lipid (A) [periplasm] + ATP [cytosol] + H2O [cytosol] => ADP [cytosol] + Phosphate [cytosol] + phosphoethanolamine KDO(2)-lipid (A) [extracellular] + H+ [cytosol] | several | - | ECDH10B_3374 and ECDH10B_3375 and ECDH10B_3373 and ECDH10B_4454 and ECDH10B_4455 | -
Phosphoethanolamine transferase (c-C16:1) | KDO(2)-lipid (A) + phosphatidylethanolamine (dioctadec-11-enoyl, n-C18:1) => 1,2-Diacyl-sn-glycerol (dioctadec-11-enoyl, n-C18:1) + phosphoethanolamine KDO(2)-lipid (A) | periplasm | - | ECDH10B_3725 | -
Endotoxin Synthesis (palmitoleoyl ACP) | cis-hexadec-9-enoyl-[acyl-carrier protein] (n-C16:1) + KDO(2)-lipid IV(A) => acyl carrier protein + KDO(2)-lipid IV(A) with palmitoleoyl | cytosol | - | ECDH10B_2543 | -
Endotoxin Synthesis (myristoyl transferase) | Myristoyl-ACP (n-C14:0ACP) + KDO(2)-lipid IV(A) with palmitoleoyl => cold adapted KDO(2)-lipid (A) + acyl carrier protein | cytosol | - | ECDH10B_1996 | -
Lipid (cold) A transport via ABC system (periplasm) | cold adapted KDO(2)-lipid (A) [cytosol] + H2O [cytosol] + ATP [cytosol] => ADP [cytosol] + cold adapted KDO(2)-lipid (A) [periplasm] + Phosphate [cytosol] + H+ [cytosol] | several | - | ECDH10B_0984 | -
Cold lipid A transport via ABC system (periplasm to extracellular) | cold adapted KDO(2)-lipid (A) [periplasm] + ATP [cytosol] + H2O [cytosol] => ADP [cytosol] + H+ [cytosol] + Phosphate [cytosol] + cold adapted KDO(2)-lipid (A) [extracellular] | several | - | ECDH10B_3374 and ECDH10B_3375 and ECDH10B_3373 and ECDH10B_4454 and ECDH10B_4455 | -
Rhamanosyl-N-acetylglucosamyl-undecaprenyl diphosphate O-acetyltransferase (LPS O16 antigen biosynthesis) | Acetyl-CoA + rhamanosyl-N-acetylglucosamyl-undecaprenyl diphosphate => Coenzyme A + O-acetyl-rhamanosyl-N-acetylglucosamyl-undecaprenyl diphosphate | cytosol | - | wbbJ | -
Glucosyltransferase I (LPS O16 antigen biosynthesis) | UDPglucose + O-acetyl-rhamanosyl-N-acetylglucosamyl-undecaprenyl diphosphate => UDP + H+ + glucosyl-O-acetyl-rhamanosyl-N-acetylglucosamyl-undecaprenyl diphosphate | cytosol | - | ECDH10B_2182 | -
Galactofuranosyltransferase (LPS O16 antigen biosynthesis) | UDP-D-galacto-1,4-furanose + glucosyl-O-acetyl-rhamanosyl-N-acetylglucosamyl-undecaprenyl diphosphate => UDP + galactofuranosyl-glucosyl-O-acetyl-rhamanosyl-N-acetylglucosamyl-undecaprenyl diphosphate + H+ | cytosol | - | ECDH10B_2184 | -
Glucosyltransferase II (LPS O16 antigen biosynthesis) | galactofuranosyl-glucosyl-O-acetyl-rhamanosyl-N-acetylglucosamyl-undecaprenyl diphosphate + UDPglucose => UDP + H+ + O16 antigen undecaprenyl diphosphate | cytosol | - | - | -
O16 antigen (flippase, cytoplasm to periplasm) | O16 antigen undecaprenyl diphosphate [cytosol] => O16 antigen undecaprenyl diphosphate [periplasm] | several | - | ECDH10B_2187 | -
O16 antigen polymerase (periplasm) | 2 O16 antigen undecaprenyl diphosphate => Undecaprenyl diphosphate + H+ + (O16 antigen)x2 undecaprenyl diphosphate | periplasm | - | ECDH10B_2185 and ECDH10B_2175 | -
O16 antigen polymerase (periplasm) | O16 antigen undecaprenyl diphosphate + (O16 antigen)x2 undecaprenyl diphosphate => (O16 antigen)x3 undecaprenyl diphosphate + H+ + Undecaprenyl diphosphate | periplasm | - | ECDH10B_2185 and ECDH10B_2175 | -
O16 antigen polymerase (periplasm) | (O16 antigen)x3 undecaprenyl diphosphate + O16 antigen undecaprenyl diphosphate => H+ + (O16 antigen)x4 undecaprenyl diphosphate + Undecaprenyl diphosphate | periplasm | - | ECDH10B_2185 and ECDH10B_2175 | -
Sedoheptulose 7-phosphate isomerase | Sedoheptulose 7-phosphate => D-Glycero-D-manno-heptose 7-phosphate | cytosol | 5.3.1.28 | ECDH10B_0204 | -
D-glycero-D-manno-heptose 7-phosphate kinase | ATP + D-Glycero-D-manno-heptose 7-phosphate => ADP + H+ + D-Glycero-D-manno-heptose 1,7-bisphosphate | cytosol | - | ECDH10B_3227 | -
D-glycero-D-manno-heptose 1,7-bisphosphate phosphatase | H2O + D-Glycero-D-manno-heptose 1,7-bisphosphate => D-Glycero-D-manno-heptose 1-phosphate + Phosphate | cytosol | - | ECDH10B_0181 | -
D-glycero-D-manno-hepose 1-phosphate adenyltransferase | ATP + H+ + D-Glycero-D-manno-heptose 1-phosphate => Diphosphate + ADP-D-glycero-D-manno-heptose | cytosol | 2.7.7.70 | ECDH10B_3227 | -
ADP-D-glycero-D-manno-heptose epimerase | ADP-D-glycero-D-manno-heptose => ADP-L-glycero-D-manno-heptose | cytosol | 5.1.3.20 | ECDH10B_3801 | -
UDP-glucuronate C-4'' decarboxylase | UDP-D-glucuronate + Nicotinamide adenine dinucleotide => UDP-4-keto-pyranose + CO2 + Nicotinamide adenine dinucleotide - reduced | cytosol | 1.1.1.305 | ECDH10B_2415 | -
UDP-4''-ketopentose:UDP-4-amino-4-deoxy-L-arabinose aminotransferase | UDP-4-keto-pyranose + L-Glutamate <=> uridine 5''-diphospho-{beta}-4-deoxy-4-amino-L-arabinose + 2-Oxoglutarate | cytosol | 2.6.1.87 | ECDH10B_2413 | -
UDP-L-Ara4N formyltransferase | 10-Formyltetrahydrofolate + uridine 5''-diphospho-{beta}-4-deoxy-4-amino-L-arabinose => H+ + uridine 5''-diphospho-{beta}-4-deoxy-4-formamido-L-arabinose + 5,6,7,8-Tetrahydrofolate | cytosol | 2.1.2.13 | ECDH10B_2415 | -

Subsystem: Lipopolysaccharide Biosynthesis / Recycling